Cardiolipin Biosynthesis CL(i-13:0/15:0/15:0/i-22:0) (SMP0311781)

Organism: Mus musculus
Category: Metabolite Pathway / Metabolic

Summary:
Cardiolipin (CL) is an important component of the inner mitochondrial membrane where it constitutes about 20% of the total lipid composition. It is essential for the optimal function of numerous enzymes that are involved in mitochondrial energy metabolism (Wikipedia). Cardiolipin biosynthesis occurs mainly in the mitochondria, but there also exists an alternative synthesis route for CDP-diacylglycerol that takes place in the endoplasmic reticulum. This second route may supplement this pathway. All membrane-localized enzymes are coloured dark green in the image. First, dihydroxyacetone phosphate (or glycerone phosphate) from glycolysis is used by the cytosolic enzyme glycerol-3-phosphate dehydrogenase [NAD(+)] to synthesize sn-glycerol 3-phosphate. Second, the mitochondrial outer membrane enzyme glycerol-3-phosphate acyltransferase esterifies an acyl-group to the sn-1 position of sn-glycerol 3-phosphate to form 1-acyl-sn-glycerol 3-phosphate (lysophosphatidic acid or LPA). Third, the enzyme 1-acyl-sn-glycerol-3-phosphate acyltransferase converts LPA into phosphatidic acid (PA or 1,2-diacyl-sn-glycerol 3-phosphate) by esterifying an acyl-group to the sn-2 position of the glycerol backbone. PA is then transferred to the inner mitochondrial membrane to continue cardiolipin synthesis. Fourth, magnesium-dependent phosphatidate cytidylyltransferase catalyzes the conversion of PA into CDP-diacylglycerol. Fifth, CDP-diacylglycerol--glycerol-3-phosphate 3-phosphatidyltransferase synthesizes phosphatidylglycerophosphate (PGP). Sixth, phosphatidylglycerophosphatase and protein-tyrosine phosphatase dephosphorylates PGP to form phosphatidylglycerol (PG). Last, cardiolipin synthase catalyzes the synthesis of cardiolipin by transferring a phosphatidyl group from a second CDP-diacylglycerol to PG. It requires a divalent metal cation cofactor.

References:
PMID 3027100, PMID 3755721, PMID 3015943, PMID 1721057, PMID 16682971, PMID 16141072